One subsystem of Path2Models BMID000000142613, a genome-scale metabolic model of Bacillus subtilis subsp. subtilis str. BAB-1: 12 reactions and 10 genes.
The model assigns no subsystems; reactions are grouped by the KEGG pathway of their KEGG reaction, so a group may be only a fragment of its pathway. Arrows are two-way because the pipeline did not curate directions.

- CO(2) + D-ribulose 5-phosphate(2-) + NADPH ⇌ 6-phosphonatooxy-D-gluconate + NADP(+) in the intracellular. 6-phospho-D-gluconate:NADP+ 2-oxidoreductase (decarboxylating) (EC 1.1.1.-, 1.1.1.44), encoded by I653_11435 or I653_12395 or I653_19675.
- H(+) + 6-O-phosphono-D-glucono-1,5-lactone + NADPH ⇌ NADP(+) + beta-D-glucose 6-phosphate(2-) in the intracellular. D-glucose-6-phosphate:NADP+ 1-oxidoreductase (EC 1.1.1.49), encoded by I653_11430.
- CO(2) + 2-oxoglutarate + NADPH ⇌ NADP(+) + isocitrate(3-) in the intracellular. Isocitrate:NADP+ oxidoreductase (decarboxylating) (EC 1.1.1.42), encoded by I653_13915.
- H(+) + 5'-S-methyl-5'-thioadenosine + spermine(4+) ⇌ spermidine(3+) + S-adenosylmethioninaminium in the intracellular. S-adenosylmethioninamine:spermidine 3-aminopropyltransferase (EC 2.5.1.16, 2.5.1.22), encoded by I653_18380.
- H(+) + spermidine(3+) + 5'-S-methyl-5'-thioadenosine ⇌ putrescine + S-adenosylmethioninaminium in the intracellular. S-adenosylmethioninamine:putrescine 3-aminopropyltransferase (EC 2.5.1.16), encoded by I653_18380.
- H(+) + 5'-S-methyl-5'-thioadenosine + aminopropylcadaverine ⇌ S-adenosylmethioninaminium + cadaverine in the intracellular. S-adenosylmethioninamine:cadaverine 3-aminopropyltransferase (EC 2.5.1.16), encoded by I653_18380.
- H2O + R-S-Glutathione ⇌ H(+) + R-S-Cysteinylglycine + L-glutamate in the intracellular. (5-Glutamyl)-peptide:amino-acid 5-glutamyltransferase (EC 2.3.2.2), encoded by I653_09575 or I653_17625.
- H2O + R-S-Cysteinylglycine ⇌ S-alkyl-L-cysteine + glycine in the intracellular. R04951 (EC 3.4.11.1, 3.4.11.2, 3.4.11.23, 3.4.13.-), encoded by I653_15440.
- H2O + L-cysteinylglycine ⇌ glycine + L-cysteine zwitterion in the intracellular. L-cysteinylglycine dipeptidase (EC 3.4.11.1, 3.4.11.2, 3.4.11.23, 3.4.13.-, 3.4.13.18, 3.4.13.3), encoded by I653_15440.
- H2O + glutathione ⇌ L-cysteinylglycine + L-glutamate in the intracellular. glutathione gamma-glutamylaminopeptidase (EC 2.3.2.2, 3.4.11.4, 3.4.19.13), encoded by I653_09575 or I653_17625.
- H(+) + an L-amino acid + glutathione ⇌ 5-L-glutamyl amino acid + L-cysteinylglycine in the intracellular. glutathione:L-amino-acid 5-glutamyltransferase (EC 2.3.2.2), encoded by I653_09575 or I653_17625.
- hydrogen peroxide + 2 glutathione ⇌ glutathione disulfide(2-) + 2 H2O in the intracellular. glutathione:hydrogen-peroxide oxidoreductase (EC 1.11.1.9), encoded by I653_10410.

Subsystem: Glutathione metabolism